One subsystem of Aliivibrio_sp_A17_bc61_testmultiplegenomes (TheMEMOLab/SalmonMicrobialGenomeAtlas_SMGA), a genome-scale metabolic model of an organism or community that the file does not name: 5 reactions and 6 genes.
The model file names no subsystems; reactions are grouped by the subsystem or pathway that their identifiers have in BiGG, VMH, KEGG or MetaCyc, so a group may be only a fragment of its pathway.

1. 1D myo Inositol 3 phosphate phosphohydrolase, EC 3.1.3.25
   H2O + 1D-myo-Inositol 3-phosphate → Phosphate + Myo-Inositol  (cytosol)
   Genes: Aliivibrio_sp._A17_bc61__testmultiplegenomes.RAST.CDS.239

2. dTTP alpha D glucose 1 phosphate thymidylyltransferase, EC 2.7.7.24
   D-Glucose 1-phosphate + DTTP → Diphosphate + DTDPglucose  (cytosol)
   Genes: Aliivibrio_sp._A17_bc61__testmultiplegenomes.RAST.CDS.2490

3. dTDPglucose 4 6 hydro lyase, EC 4.2.1.46
   DTDPglucose → H2O + DTDP-4-dehydro-6-deoxy-D-glucose  (cytosol)
   Genes: Aliivibrio_sp._A17_bc61__testmultiplegenomes.RAST.CDS.2511 or Aliivibrio_sp._A17_bc61__testmultiplegenomes.RAST.CDS.2489

4. dTDP 4 dehydro 6 deoxy D glucose 3 5 epimerase, EC 5.1.3.13
   DTDP-4-dehydro-6-deoxy-D-glucose ⇌ DTDP-4-dehydro-6-deoxy-L-mannose  (cytosol)
   Genes: Aliivibrio_sp._A17_bc61__testmultiplegenomes.RAST.CDS.2492

5. dTDP 6 deoxy L mannose NADP plus 4 oxidoreductase, EC 1.1.1.133
   NADP+ + DTDP-L-rhamnose ⇌ H+ + NADPH + DTDP-4-dehydro-6-deoxy-L-mannose  (cytosol)
   Genes: Aliivibrio_sp._A17_bc61__testmultiplegenomes.RAST.CDS.2491

Subsystem: Streptomycin biosynthesis